Reactions with no subsystem in an organism or community that the file does not name (part 2 of 2)
Subsystem of workspaceWorkingMsiModel25Aug (franciscozorrilla/Chalmers-iGEM2018), a genome-scale metabolic model of an organism or community that the file does not name. It holds 359 reactions.

reaction | equation | compartment | EC | gene rule | PMID
R 2 Hydroxy acid acceptor 2 oxidoreductase | NADH + Pyruvate <-> (R)-Lactate + NAD+ | system | - | - | -
4 hydroxy 2 oxo heptandioate succinate semialdehyde lyase | 2-oxoheptanedioic acid <-> Pyruvate + Succinic semialdehyde | system | - | - | -
Threonine_Aldolase | Acetaldehyde + Glycine <-> L-Threonine | system | - | - | -
7 mercaptoheptanoylthreonine synthase | 7-mercaptoheptanoic acid + ATP + L-Threonine <-> 7-mercaptoheptanoylthreonine + ADP + Phosphate | system | - | - | -
threonine_synthase | H2O + O-Phospho-L-homoserine <-> Phosphate + L-Threonine | system | - | - | -
Threonyl tRNA synthetase | ATP + L-Threonine + tRNA(Thr) <-> AMP + Diphosphate + L-Threonyl-tRNA(Thr) | system | - | - | -
precorrin 6Y C5 15 methyltransferase decarboxylating | 2 S-Adenosyl-L-methionine + cobalt-dihydro-precorrin 6 <-> 2 S-Adenosyl-L-homocysteine + CO2 + cobalt-precorrin 8 | system | - | - | -
diphthine_synthase | S-Adenosyl-L-methionine + 2-(3-Carboxy-3-aminopropyl)-L-histidine <-> S-Adenosyl-L-homocysteine + 2-[3-Carboxy-3-(methylammonio)propyl]-L-histidine | system | - | - | -
S Adenosyl L methionine tRNA guanine N2 methyltransferase | tRNA containing N2-methylguanine + S-Adenosyl-L-homocysteine <-> S-Adenosyl-L-methionine + tRNA guanine | system | - | - | -
methionine_adenosyltransferase | ATP + H2O + L-Methionine <-> S-Adenosyl-L-methionine + Phosphate + Diphosphate | system | - | - | -
S adenosyl L methionine L histidine N methyltransferase | S-Adenosyl-L-methionine + L-Histidine <-> N(pi)-Methyl-L-histidine + S-Adenosyl-L-homocysteine | system | - | - | -
tetrahydromethanopterin synthesis reaction 16 | S-Adenosyl-L-methionine + monomethylated 7,8-dihydromethanoterin <-> S-Adenosyl-L-homocysteine + 7,8-dihydromethanopterin | system | - | - | -
precorrin 8X methylmutase | Cobyrinate <-> cobalt-precorrin 8 | system | - | - | -
sirohydrochlorin_cobaltochelatase | dihydrosirohydrochlorin <-> cobalt-precorrin 2 | system | - | - | -
sirohydrochlorin dehydrogenase NAD | dihydrosirohydrochlorin + NAD+ <-> NADH + sirohydrochlorin | system | - | - | -
sirohydrochlorin_ferrochetalase | sirohydrochlorin <-> Siroheme | system | - | - | -
phosphoribosylglycinamide_synthase | ATP + Glycine + 5-Phospho-beta-D-ribosylamine <-> ADP + N1-(5-Phospho-D-ribosyl)glycinamide + Phosphate | system | - | - | -
homocitrate_synthase | Acetyl-CoA + 2-Oxoglutarate + H2O <-> CoA + 2-Hydroxybutane-1,2,4-tricarboxylate | system | - | - | -
isocitrate dehydrogenase NADP | 2-Oxoglutarate + CO2 + NADPH <-> Isocitrate + NADP+ | system | - | - | -
histidinol_phosphatase | H2O + L-Histidinol phosphate <-> L-Histidinol + Phosphate | system | - | - | -
histidinol_dehydrogenase | H2O + L-Histidinol + 2 NAD+ <-> L-Histidine + 2 NADH | system | - | - | -
Histidyl tRNA synthetase | ATP + L-Histidine + tRNA(His) <-> AMP + L-Histidyl-tRNA(His) + Diphosphate | system | - | - | -
aspartate 1 decarboxylase | L-Aspartate <-> beta-Alanine + CO2 | system | - | - | -
pantothenate_synthase | beta-Alanine + ATP + (R)-Pantoate <-> AMP + (R)-Pantothenate + Diphosphate | system | - | - | -
pantothenate_kinase | ATP + (R)-Pantothenate <-> D-4'-Phosphopantothenate + ADP | system | - | - | -
aspartate kinase irreversible | L-Aspartate + ATP <-> 4-Phospho-L-aspartate + ADP | system | - | - | -
aspartate semialdehyde dehydrogenase irreversible | 4-Phospho-L-aspartate + NADPH <-> L-Aspartate 4-semialdehyde + NADP+ + Phosphate | system | - | - | -
6 deoxy 5 ketomannitol 1 phosphate L aspartate semialdehyde ligase | L-Aspartate 4-semialdehyde + 6-deoxy-5-ketomannitol 1-phosphate <-> 3,7-dideoxy-D-threo-hepto-2-amino-6-ulosonate + Glyceraldehyde 3-phosphate | system | - | - | -
3 7 dideoxy D threo hepto 2 6 diulosonate synthase | 3,7-dideoxy-D-threo-hepto-2-amino-6-ulosonate + H2O + NAD+ <-> 3,7-dideoxy-D-threo-hepto-2,6-diulosonate + NADH + Ammonium | system | - | - | -
3 dehydroquinate synthase | 3,7-dideoxy-D-threo-hepto-2,6-diulosonate <-> 3-Dehydroquinate | system | - | - | -
3 dehydroquinate dehydratase | 3-Dehydroquinate <-> 3-Dehydroshikimate + H2O | system | - | - | -
3 Dehydroshikimate hydro lyase | 3,4-Dihydroxybenzoate + H2O <-> 3-Dehydroshikimate | system | - | - | -
shikimate_dehydrogenase | 3-Dehydroshikimate + NADPH <-> NADP+ + Shikimate | system | - | - | -
shikimate_kinase | ATP + Shikimate <-> ADP + Shikimate 5-phosphate | system | - | - | -
3 phosphoshikimate 1 carboxyvinyltransferase | 5-O-(1-Carboxyvinyl)-3-phosphoshikimate + Phosphate <-> Phosphoenolpyruvate + Shikimate 5-phosphate | system | - | - | -
tryptophan synthase indoleglycerol phosphate | C'-(3-Indolyl)-glycerol 3-phosphate + L-Serine <-> Glyceraldehyde 3-phosphate + H2O + L-Tryptophan | system | - | - | -
tryptophan synthase indoleglycerol phosphate | C'-(3-Indolyl)-glycerol 3-phosphate <-> Glyceraldehyde 3-phosphate + Indole | system | - | - | -
tryptophan synthase indole | Indole + L-Serine <-> H2O + L-Tryptophan | system | - | - | -
Tryptophanyl tRNA synthetase | ATP + tRNA(Trp) + L-Tryptophan <-> AMP + Diphosphate + L-Tryptophanyl-tRNA(Trp) | system | - | - | -
homoserine dehydrogenase NADPH | L-Aspartate 4-semialdehyde + NADPH <-> L-Homoserine + NADP+ | system | - | - | -
homoserine O trans acetylase | Acetyl-CoA + L-Homoserine <-> O-Acetyl-L-homoserine + CoA | system | - | - | -
Aspartyl tRNA synthetase | L-Aspartate + ATP + tRNA(Asp) <-> AMP + L-Aspartyl-tRNA(Asp) + Diphosphate | system | - | - | -
phosphoribosylaminoimidazolesuccinocarboxamide_synthase | 5-amino-1-(5-phospho-D-ribosyl)imidazole-4-carboxylate + L-Aspartate + ATP <-> (S)-2-[5-Amino-1-(5-phospho-D-ribosyl)imidazole-4-carboxamido]succinate + ADP + Phosphate | system | - | - | -
riboflavin_synthase | 4-(1-D-Ribitylamino)-5-aminouracil + 3,4-dihydroxy-2-butanone 4-phosphate <-> 6,7-Dimethyl-8-(1-D-ribityl)lumazine + 2 H2O + Phosphate | system | - | - | -
adenylate_cyclase | ATP <-> cAMP + Diphosphate | system | - | - | -
denosine 3 5 phosphate 5 nucleotidohydrolase | AMP <-> cAMP + H2O | system | - | - | -
aminopropanol_phosphorylase | 1-Aminopropan-2-ol + ATP <-> ADP + D-1-Aminopropan-2-ol O-phosphate | system | - | - | -
threonine phosphate decarboxylase | L-Threonine O-3-phosphate <-> D-1-Aminopropan-2-ol O-phosphate + CO2 | system | - | - | -
arginine_decarboxylase | L-Arginine <-> Agmatine + CO2 | system | - | - | -
agmatinase | Agmatine + H2O <-> Putrescine + Urea | system | - | - | -
Arginyl tRNA synthetase | L-Arginine + ATP + tRNA(Arg) <-> AMP + L-Arginyl-tRNA(Arg) + Diphosphate | system | - | - | -
archaetidylglycerol_hydrogenase | 2,3-di-O-geranyl-sn-glycerol-1-phospho-3'-sn-glycerol + 8 NADPH <-> 2,3-di-O-phytanyl-sn-glycerol-1-phospho-3'-sn-glycerol + 8 NADP+ | system | - | - | -
ATP_phosphoribosyltransferase | ATP + 5-Phospho-alpha-D-ribose 1-diphosphate <-> Diphosphate + 1-(5-Phosphoribosyl)-ATP | system | - | - | -
H exporting ATPase | ATP + H2O <-> ADP + Phosphate | system | - | - | -
ATP synthase four protons for one ATP | ADP + Phosphate <-> ATP + H2O | system | - | - | -
atrazine_chlorohydrolase | Atrazine + H2O <-> Chloride + Hydroxyatrazine | system | - | - | -
biotin [acetyl CoA carboxylase] ligase | ATP + Biotin <-> Biotinyl-5'-AMP + Diphosphate | system | - | - | -
beta ribofuranosylaminobenzene 5 phosphate synthase | 4-Aminobenzoate + 5-Phospho-alpha-D-ribose 1-diphosphate <-> 4-(B-D-ribofuranosyl)aminobenzene 5'-phosphate + CO2 + Diphosphate | system | - | - | -
CDP digeranyl sn glycero myo inositol 3 phosphatidyltransferase | CDP-2,3-digeranylgeranyl-sn-glycerol + myo-Inositol <-> CMP + 2,3-di-O-geranyl-sn-glycero-1-phospho-myo-inositol | system | - | - | -
archaetidylinositol_hydrogenase | 2,3-di-O-geranyl-sn-glycero-1-phospho-myo-inositol + 8 NADPH <-> 2,3-O-phytanyl-sn-glycero-1-phospho-myo-inositol + 8 NADP+ | system | - | - | -
archaeatidylinositol N acetylglucosaminyltransferase | 2,3-O-phytanyl-sn-glycero-1-phospho-myo-inositol + UDP-N-acetyl-D-glucosamine <-> N-Acetyl-D-glucosaminyl archaetidylinositol + UDP | system | - | - | -
CDP digeranyl sn glycero myo inositol 3 phosphatidyltransferase 3 hydroxy | CDP2O(3'-hydroxy)geranyl-3-O-geranyl-sn-glycerol + myo-Inositol <-> 2-O-(3'hydroxy)geranyl-3-O-geranyl-sn-glycero-1-phospho-myo-inositol + CMP | system | - | - | -
hydroxyarchaetidylinositol_hydrogenase | 2-O-(3'hydroxy)geranyl-3-O-geranyl-sn-glycero-1-phospho-myo-inositol + 7 NADPH <-> 2-O-(3'-hydroxyl)phytanyl-3-O-phytanyl-sn-glycero-1-phospho-myo-inositol + 7 NADP+ | system | - | - | -
cis homo 2aconitate hydrolase | cis-(homo)2aconitate + H2O <-> (-)threo-iso(homo)2citrate | system | - | - | -
threo iso homo 2citrate dehydrogenase | NAD+ + (-)threo-iso(homo)2citrate <-> CO2 + NADH + 2-oxoheptanedioic acid | system | - | - | -
alpha ketopimelate CoA ligase | Acetyl-CoA + H2O + 2-oxoheptanedioic acid <-> (R)-(homo)3citrate + CoA | system | - | - | -
R homo 3citrate dehydratase | H2O + cis-(homo)3aconitate <-> (R)-(homo)3citrate | system | - | - | -
cis homo 3aconitate hydrolase | H2O + cis-(homo)3aconitate <-> (-)threo-iso(homo)3citrate | system | - | - | -
threo iso homo 3citrate dehydrogenase | NAD+ + (-)threo-iso(homo)3citrate <-> 2-oxooctanedioic acid + CO2 + NADH | system | - | - | -
cis homoaconitate hydrolase | H2O + cis-homoaconitate <-> threo-isohomocitrate | system | - | - | -
threo isohomocitrate dehydrogenase | threo-isohomocitrate + NAD+ <-> CO2 + NADH + 2-oxohexanedioic acid | system | - | - | -
alpha ketoadipate CoA ligase | Acetyl-CoA + H2O + 2-oxohexanedioic acid <-> (R)-(homo)2citrate + CoA | system | - | - | -
R homo 2citrate dehydratase | cis-(homo)2aconitate + H2O <-> (R)-(homo)2citrate | system | - | - | -
chorismate_synthase | 5-O-(1-Carboxyvinyl)-3-phosphoshikimate <-> chorismate + Phosphate | system | - | - | -
chorismate_mutase | chorismate <-> Prephenate | system | - | - | -
Cytosine_deaminase | Cytosine + H2O <-> Ammonium + Uracil | system | - | - | -
yUMP_synthetase | H2O + Pseudouridine 5'-phosphate <-> alpha-D-Ribose 5-phosphate + Uracil | system | - | - | -
phosphoribosylpyrophosphate_synthetase | AMP + 5-Phospho-alpha-D-ribose 1-diphosphate <-> ATP + alpha-D-Ribose 5-phosphate | system | - | - | -
DP ribose ribophosphohydrolase | ADP-ribose + H2O <-> AMP + alpha-D-Ribose 5-phosphate | system | - | - | -
ribokinase | ATP + D-Ribose <-> ADP + alpha-D-Ribose 5-phosphate | system | - | - | -
diaminopimelate_decarboxylase | meso-2,6-Diaminoheptanedioate <-> CO2 + L-Lysine | system | - | - | -
Lysyl tRNA synthetase | ATP + L-Lysine + tRNA(Lys) <-> AMP + L-Lysine-tRNA (Lys) + Diphosphate | system | - | - | -
3 4 Dihydroxy 2 butanone 4 phosphate synthase | D-Ribulose 5-phosphate <-> 3,4-dihydroxy-2-butanone 4-phosphate + Formate | system | - | - | -
glutathione_oxidoreductase | GTP + 2 H2O <-> triaminopyrimidine triphosphate + Formate | system | - | - | -
GTP 7 8 8 9 dihydrolase | 2-Amino-4-hydroxy-6-(erythro-1,2,3-trihydroxypropyl)dihydropteridine triphosphate + Formate <-> GTP + H2O | system | - | - | -
dimethylallyltranstransferase 3 hydroxy | Isopentenyl diphosphate + methyl-3-hydroxyl diphosphate <-> 3-hydroxy-geranyl diphsophate + Diphosphate | system | - | - | -
geranyltranstransferase 3 hydroxy | 3-hydroxy-geranyl diphsophate + Isopentenyl diphosphate <-> 3-hydroxy-farnesyl diphosphate + Diphosphate | system | - | - | -
farnesyltranstransferase 3 hyroxy | 3-hydroxy-farnesyl diphosphate + Isopentenyl diphosphate <-> 3-hydroxy-geranylgeranyl diphosphate + Diphosphate | system | - | - | -
2 5 diamino 6 ribosylamino 4 3H pyrimidinone 5 phosphate reductase | 2,5-Diamino-6-hydroxy-4-(5'-phosphoribosylamino)-pyrimidine + NADH <-> 2,5-diamino-6-ribitylamino-4(3H)-pyrimidinone 5'-phosphate + NAD+ | system | - | - | -
2 5 diamino 6 ribosylamino 4 3H pyrimidinone 5 phosphate reductase nadph | 2,5-Diamino-6-hydroxy-4-(5'-phosphoribosylamino)-pyrimidine + NADPH <-> 2,5-diamino-6-ribitylamino-4(3H)-pyrimidinone 5'-phosphate + NADP+ | system | - | - | -
2 5 diamino 6 ribitylamino 4 3H pyrimidinone 5 phosphate deaminase | 2,5-diamino-6-ribitylamino-4(3H)-pyrimidinone 5'-phosphate + H2O <-> 5-Amino-6-(5'-phosphoribitylamino)uracil + Ammonium | system | - | - | -
D Fructose 1 phosphate D glyceraldehyde 3 phosphate lyase | D-Fructose 1-phosphate <-> Dihydroxyacetone phosphate + D-Glyceraldehyde | system | - | - | -
glycerol 1 phosphate dehydrogenase NAD | Dihydroxyacetone phosphate + NADH <-> Glycerol 1-phosphate + NAD+ | system | - | - | -
quinolinate_synthase | Dihydroxyacetone phosphate + Iminoaspartate <-> 2 H2O + Phosphate + Quinolinate | system | - | - | -
TP glycerone phosphotransferase | ADP + Dihydroxyacetone phosphate <-> ATP + Dihydroxyacetone | system | - | - | -
glucosamine 1 phosphate N acetyltransferase | Acetyl-CoA + D-Glucosamine 1-phosphate <-> N-Acetyl-D-glucosamine 1-phosphate + CoA | system | - | - | -
UDP N acetylglucosamine diphosphorylase | N-Acetyl-D-glucosamine 1-phosphate + UTP <-> Diphosphate + UDP-N-acetyl-D-glucosamine | system | - | - | -
glucose 1 phosphate thymidylyltransferase | dTTP + D-Glucose 1-phosphate <-> dTDPglucose + Diphosphate | system | - | - | -
dTDPglucose 4 6 dehydratase | dTDPglucose <-> dTDP-4-dehydro-6-deoxy-D-glucose + H2O | system | - | - | -
dTDP 4 dehydrorhamnose 3 5 epimerase | dTDP-4-dehydro-6-deoxy-D-glucose <-> dTDP-4-dehydro-6-deoxy-L-mannose | system | - | - | -
dTDP 4 dehydrorhamnose reductase | dTDP-4-dehydro-6-deoxy-L-mannose + NADPH <-> dTDP-L-rhamnose + NADP+ | system | - | - | -
UTP glucose 1 phosphate uridylyltransferase irreversible | D-Glucose 1-phosphate + UTP <-> Diphosphate + UDPglucose | system | - | - | -
glycogen synthase (UDPGlc) | UDPglucose <-> UDP + Glycogen | system | - | - | -
UDPglucose 4 epimerase | UDPgalactose <-> UDPglucose | system | - | - | -
UDPglucose 6 dehydrogenase | H2O + 2 NAD+ + UDPglucose <-> 2 NADH + UDP-D-glucuronate | system | - | - | -
Glycine betaine transport via ABC system | ATP + Glycine_betaine + H2O <-> ADP + Glycine betaine + Phosphate | system | - | - | -
glutathione_oxidoreductase | Oxidized glutathione + NADPH <-> 2 Reduced glutathione + NADP+ | system | - | - | -
hydroxyethylthiazole_kinase | 4-Methyl-5-(2-hydroxyethyl)-thiazole + ATP <-> 4-Methyl-5-(2-phosphoethyl)-thiazole + ADP | system | - | - | -
thiazole phosphate synthesis | ATP + L-Cysteine + 1-deoxy-D-xylulose 5-phosphate + L-Tyrosine <-> 4-Hydroxy-benzyl alcohol + 4-Methyl-5-(2-phosphoethyl)-thiazole + L-Alanine + AMP + CO2 + H2O + Diphosphate | system | - | - | -
Alanyl tRNA synthetase | L-Alanine + ATP + tRNA(Ala) <-> L-Alanyl-tRNA(Ala) + AMP + Diphosphate | system | - | - | -
L cysteine [ThiI] sulfurtransferase | [Enzyme]-S-sulfanylcysteine + L-Alanine <-> [Enzyme]-cysteine + L-Cysteine | system | - | - | -
Cysteinyl tRNA synthetase | ATP + L-Cysteine + tRNA(Cys) <-> AMP + L-Cysteinyl-tRNA(Cys) + Diphosphate | system | - | - | -
Hydroxymethylglutaryl CoA synthase ir | Acetoacetyl-CoA + Acetyl-CoA + H2O <-> CoA + Hydroxymethylglutaryl-CoA | system | - | - | -
Hydroxymethylglutaryl CoA reductase ir | Hydroxymethylglutaryl-CoA + 2 NADPH <-> CoA + (R)-Mevalonate + 2 NADP+ | system | - | - | -
mevalonate kinase atp | ATP + (R)-Mevalonate <-> (R)-5-Phosphomevalonate + ADP | system | - | - | -
indole 3 glycerol phosphate synthase | 1-(2-Carboxyphenylamino)-1-deoxy-D-ribulose 5-phosphate <-> C'-(3-Indolyl)-glycerol 3-phosphate + CO2 + H2O | system | - | - | -
Isoleucyl tRNA synthetase | ATP + L-Isoleucine + tRNA(Ile) <-> AMP + L-Isoleucyl-tRNA(Ile) + Diphosphate | system | - | - | -
inositol 2 dehydrogenase | myo-Inositol + NAD+ <-> 2-Inosose + NADH | system | - | - | -
3 isopropylmalate dehydrogenase | 3-Carboxy-2-hydroxy-4-methylpentanoate + NAD+ <-> 3-Carboxy-4-methyl-2-oxopentanoate + NADH | system | - | - | -
Leucyl tRNA synthetase | ATP + L-Leucine + tRNA(Leu) <-> AMP + L-Leucyl-tRNA(Leu) + Diphosphate | system | - | - | -
LPPG_synthetase | 2-phospho-L-lactate + GTP <-> lactyl-(2)-diphospho-(5')-guanosine + Diphosphate | system | - | - | -
mannose 1 phosphate guanylyltransferase GDP reversible | GDP + D-Mannose 1-phosphate <-> GDP-D-mannose + Phosphate | system | - | - | -
GDPmannose dolichyl phosphate O beta D mannosyltransferase | Dolichyl phosphate + GDP-D-mannose <-> Dolichyl phosphate D-mannose + GDP | system | - | - | -
Methionyl tRNA synthetase | ATP + L-Methionine + tRNA(Met) <-> AMP + L-Methionyl-tRNA (Met) + Diphosphate | system | - | - | -
myo Inositol 1 phosphate synthase | D-Glucose 6-phosphate <-> 1D-myo-Inositol 1-phosphate | system | - | - | -
Mg protoporphyrin IX magnesium lyase | ADP + Magnesium protoporphyrin + Phosphate <-> ATP + H2O + Protoporphyrin | system | - | - | -
5 methylthioadenosine phosphorylase | 5-Methylthioadenosine + Phosphate <-> 5-Methylthio-5-deoxy-D-ribose 1-phosphate + Adenine | system | - | - | -
adenine_deaminase | Adenine + H2O <-> Hypoxanthine + Ammonium | system | - | - | -
adenine_phosphoribosyltransferase | Adenine + 5-Phospho-alpha-D-ribose 1-diphosphate <-> AMP + Diphosphate | system | - | - | -
H+-transporting two-sector ATPase; | ADP + Phosphate <-> ATP + H2O | system | - | - | -
NAD_kinase | ATP + NAD+ <-> ADP + NADP+ | system | - | - | -
nucleoside diphosphate kinase ATP GDP | ADP + GTP <-> ATP + GDP | system | - | - | -
nucleoside diphosphate kinase ATP UDP | ADP + UTP <-> ATP + UDP | system | - | - | -
nucleoside diphosphate kinase ATP dTDP | ADP + dTTP <-> ATP + dTDP | system | - | - | -
nucleoside triphosphatase dTTP | dTTP + H2O <-> dTDP + Phosphate | system | - | - | -
nucleoside diphosphate kinase ATP IDP | ADP + ITP <-> ATP + IDP | system | - | - | -
nicotinamide nucleotide adenylyltransferase | ATP + NMN <-> NAD+ + Diphosphate | system | - | - | -
Nicotinate nucleotide 5 hydroxybenzimidazole phosphoribosyltransferase | 5-hydroxybenzimidazole + Nicotinate D-ribonucleotide <-> N1-(5-Phospho-alpha-D-ribosyl)-5-hydroxybenzimidazole + Nicotinate | system | - | - | -
alpha ribazole 5 phosphate phosphatase | N1-(5-Phospho-alpha-D-ribosyl)-5-hydroxybenzimidazole + H2O <-> Phosphate + N1-(alpha-D-ribosyl)-5-hydroxybenzimidazole | system | - | - | -
nicotinate nucleotide adenylyltransferase | ATP + Nicotinate D-ribonucleotide <-> Deamino-NAD+ + Diphosphate | system | - | - | -
NAD synthase nh3 | ATP + Deamino-NAD+ + Ammonium <-> AMP + NAD+ + Diphosphate | system | - | - | -
nucleoside triphosphatase GTP | GTP + H2O <-> GDP + Phosphate | system | - | - | -
nucleoside triphosphatase UTP | H2O + UTP <-> Phosphate + UDP | system | - | - | -
orotate_phosphoribosyltransferase | Orotate + 5-Phospho-alpha-D-ribose 1-diphosphate <-> Orotidine 5'-phosphate + Diphosphate | system | - | - | -
orotidine 5 phosphate decarboxylase | Orotidine 5'-phosphate <-> CO2 + UMP | system | - | - | -
UDP 2 3 bis 3 hydroxytetradecanoyl glucosamine diphosphatase | 2,3-Bis(3-hydroxytetradecanoyl)-beta-D-glucosaminyl 1-phosphate + UMP <-> UDP-2,3-bis(3-hydroxytetradecanoyl)glucosamine + H2O | system | - | - | -
UMP_kinase | ADP + UDP <-> ATP + UMP | system | - | - | -
uridylate kinase UMP | ATP + UMP <-> ADP + UDP | system | - | - | -
phenylacetate CoA ligase | ATP + CoA + Phenylacetic acid <-> AMP + Phenylacetyl-CoA + Diphosphate | system | - | - | -
phenylacetate CoA ligase indoleacetate | ATP + CoA + Indole-3-acetate <-> AMP + S-2-(indol-3-yl)acetyl-CoA + Diphosphate | system | - | - | -
Phenylalanyl tRNA synthetase | ATP + L-Phenylalanine + tRNA(Phe) <-> AMP + L-Phenylalanyl-tRNA(Phe) + Diphosphate | system | - | - | -
phosphomannomutase | D-Mannose 1-phosphate <-> D-Mannose 6-phosphate | system | - | - | -
inorganic_diphosphatase | H2O + Diphosphate <-> 2 Phosphate | system | - | - | -
polyphosphate_kinase | ATP + Diphosphate <-> ADP + Inorganic triphosphate | system | - | - | -
phosphoribosyl AMP cyclohydrolase | H2O + 1-(5-Phosphoribosyl)-AMP <-> 1-(5-Phosphoribosyl)-5-[(5-phosphoribosylamino)methylideneamino]imidazole-4-carboxamide | system | - | - | -
1 5 phosphoribosyl 5 [ 5 phosphoribosylamino methylideneamino imidazole 4 carboxamide isomerase irreversible | 1-(5-Phosphoribosyl)-5-[(5-phosphoribosylamino)methylideneamino]imidazole-4-carboxamide <-> 5-[(5-phospho-1-deoxyribulos-1-ylamino)methylideneamino]-1-(5-phosphoribosyl)imidazole-4-carboxamide | system | - | - | -
2 phosphosulfolactate phosphatase | H2O + L-sulfolactyl phosphate <-> Phosphate + L-sulfolactate | system | - | - | -
L sulfolactate dehydrogenase NAD | 3-Sulfopyruvate + NADH <-> NAD+ + L-sulfolactate | system | - | - | -
phosphoserine phosphatase L serine | H2O + O-Phospho-L-serine <-> Phosphate + L-Serine | system | - | - | -
CDP 2 3 di O geranylgeranyl sn glyceroserine O archaetidyltransferase | CDP-2,3-digeranylgeranyl-sn-glycerol + L-Serine <-> CMP + 2,3-di-O-geranylgeranyl-sn-glyceroserine | system | - | - | -
archaetidylserine_hydrogenase | 2,3-di-O-geranylgeranyl-sn-glyceroserine + 8 NADPH <-> 2,3-O-phytanyl-sn-glycero-1-phosphoserine + 8 NADP+ | system | - | - | -
CDP 2 O 3 hydroxy geranyl 3 O geranyl sn glyceroserine O archaetidyltransferase | CDP2O(3'-hydroxy)geranyl-3-O-geranyl-sn-glycerol + L-Serine <-> 2-O-(3'-hydroxy)geranyl-3-O-geranyl-sn-glyceroserine + CMP | system | - | - | -
hydroxyarchaetidylserine_hydrogenase | 2-O-(3'-hydroxy)geranyl-3-O-geranyl-sn-glyceroserine + 7 NADPH <-> 2-O-(3'-hydroxy)phytanyl-3-O-phytanyl-sn-glycero-l-phosphoserine + 7 NADP+ | system | - | - | -
glycine_hydroxymethyltransferase | L-Serine + 5,6,7,8-Tetrahydrofolate <-> Glycine + H2O + 5,10-Methylenetetrahydrofolate | system | - | - | -
Glycyl tRNA synthetase | ATP + Glycine + tRNA(Gly) <-> AMP + Glycyl-tRNA(Gly) + Diphosphate | system | - | - | -
Seryl tRNA synthetase | ATP + L-Serine + tRNA(Ser) <-> AMP + Diphosphate + L-Seryl-tRNA(Ser) | system | - | - | -
Deoxyribonucleotide n Deoxyribonucleotide m ligase AMP forming | C00039 + AMP + m + Diphosphate <-> C00039_m + C00039_n + ATP | system | - | - | -
Long chain carboxylate CoA ligase AMP forming | Acyl-CoA + AMP + Diphosphate <-> Long-chain carboxylate + ATP + CoA | system | - | - | -
UTP alpha D hexose 1 phosphate uridylyltransferase | H2O + 2 NAD+ + UDPgalactose <-> UDP-D-galacturonate + 2 NADH | system | - | - | -
IMP NAD oxidoreductase | H2O + IMP + NAD+ <-> NADH + Xanthosine 5'-phosphate | system | - | - | -
D Gluconate NAD 5 oxidoreductase | 5-Dehydro-D-gluconate + NADH <-> D-Gluconate + NAD+ | system | - | - | -
L lyxose aldose ketose isomerase | L-Lyxose <-> L-Xylulose | system | - | - | -
UDP N acetylmuramoyl L alanine D glutamate ligase ADP forming | UDP-N-acetylmuramoyl-L-alanyl-D-glutamate + ADP + Phosphate <-> D-Glutamate + UDP-N-acetylmuramoyl-L-alanine + ATP | system | - | - | -
cetyl CoA chloramphenicol O3 acetyltransferase | Chloramphenicol + Acetyl-CoA <-> Chloramphenicol 3-acetate + CoA | system | - | - | -
DP D ribosyl [dinitrogen reductase] ADPribosylhydrolase | ADP-D-ribose + [Dinitrogen reductase] <-> ADP-D-ribosyl-[dinitrogen reductase] + H2O | system | - | - | -
minoacyl tRNA aminoacylhydrolase | N-Substituted aminoacyl-tRNA + H2O <-> N-Substituted amino acid + tRNA | system | - | - | -
Peptidylproline cis trans isomerase | Peptidylproline (omega=0) <-> Peptidylproline (omega=180) | system | - | - | -
DNA 6 O methylguanine protein L cysteine S methyltransferase | Protein L-cysteine + DNA containing 6-O-methylguanine <-> Protein S-methyl-L-cysteine + DNA containing guanine | system | - | - | -
Spermidine eIF5A lysine 4 aminobutyltransferase | 1,3-Diaminopropane + [eIF5A-precursor]-deoxyhypusine <-> Spermidine + [eIF5A-precursor]-lysine | system | - | - | -
TP tRNA adenylyltransferase | ATP <-> Diphosphate | system | - | - | -
tRNA phosphate nucleotidyltransferase | NDP <-> Phosphate | system | - | - | -
malonyl CoA isoflavone 7 O beta D glucoside 6 O malonyltransferase | 3-Hydroxyanthranilate <-> o-Hydroxylaminobenzoate | system | - | - | -
sulfopyruvate_decarboxylase | 3-Sulfopyruvate <-> 2-sulfoacetaldehyde + CO2 | system | - | - | -
tyrosyl tRNA synthetase | ATP + tRNA(Tyr) + L-Tyrosine <-> AMP + Diphosphate + L-Tyrosyl-tRNA(Tyr) | system | - | - | -
Valyl tRNA synthetase | ATP + tRNA(Val) + L-Valine <-> AMP + Diphosphate + L-Valyl-tRNA(Val) | system | - | - | -
reduced-riboflavin:NADP+ oxidoreductase | 2 NADH + FAD <-> 2 NAD+ + FADH2 | system | 1.5.1.30 | - | -